One subsystem of Path2Models BMID000000142052, a genome-scale metabolic model of Oscillatoria acuminata PCC 6304: 8 reactions and 7 genes.
The model assigns no subsystems; reactions are grouped by the KEGG pathway of their KEGG reaction, so a group may be only a fragment of its pathway. Arrows are two-way because the pipeline did not curate directions.

1. 4-Hydroxyphenylpyruvate:oxygen oxidoreductase (hydroxylating,decarboxylating), EC 1.13.11.27
   CO(2) + homogentisate <=> 3-(4-hydroxyphenyl)pyruvate + dioxygen  (intracellular)
   Genes: Oscil6304_1676

2. L-tyrosine:2-oxoglutarate aminotransferase, EC 2.6.1.1, 2.6.1.5, 2.6.1.57, 2.6.1.9
   2-oxoglutarate + L-tyrosine zwitterion <=> 3-(4-hydroxyphenyl)pyruvate + L-glutamate  (intracellular)
   Genes: Oscil6304_1401 or Oscil6304_4941

3. L-Tyrosine:oxygen oxidoreductase (deaminating), EC 1.4.3.2
   H(+) + H2O + dioxygen + L-tyrosine zwitterion <=> H(+) + NH4(+) + 3-(4-hydroxyphenyl)pyruvate + hydrogen peroxide  (intracellular)
   Genes: Oscil6304_1401 or Oscil6304_4941

4. L-tyrosine:pyruvate aminotransferase, EC 2.6.1.58
   pyruvate + L-tyrosine zwitterion <=> 3-(4-hydroxyphenyl)pyruvate + L-alanine zwitterion  (intracellular)
   Genes: Oscil6304_1401 or Oscil6304_4941

5. Succinate-semialdehyde:NADP+ oxidoreductase, EC 1.2.1.16, 1.2.1.79
   2 H(+) + succinate(2-) + NADPH <=> 4-oxobutanoate + H2O + NADP(+)  (intracellular)
   Genes: Oscil6304_4956

6. Succinate-semialdehyde:NAD+ oxidoreductase, EC 1.2.1.16, 1.2.1.24
   2 H(+) + NADH(2-) + succinate(2-) <=> 4-oxobutanoate + H2O + NAD(+)  (intracellular)
   Genes: Oscil6304_4956

7. 3,4-dihydroxyphenylethyleneglycol:NAD+ oxidoreductase, EC 1.1.1.1
   3,4-dihydroxyphenylethyleneglycol + NAD(+) <=> H(+) + NADH(2-) + 3,4-dihydroxymandelaldehyde  (intracellular)
   Genes: Oscil6304_0594 or Oscil6304_2900

8. 4-hydroxy-2-oxo-heptandioate succinate semialdehyde-lyase (pyruvate-forming), EC 4.1.2.-, 4.1.2.n4
   4-oxobutanoate + pyruvate <=> 4-hydroxy-2-ketopimelate  (intracellular)
   Genes: Oscil6304_5583

Subsystem: Tyrosine metabolism